8-amino-7-oxononanoate biosynthesis I in an organism or community that the file does not name
Subsystem of bsubtilis (hollowjellyfish0405/GEM-Analysis-gapseq-AlphaGEM-Zebrafish), a genome-scale metabolic model of an organism or community that the file does not name. It holds 57 reactions and 13 genes.

1. 6-Carboxyhexanoyl-CoA:L-alanine C-carboxyhexanoyltransferase (decarboxylating), EC 2.3.1.47
   H+ + L-Alanine + Pimeloyl-CoA => CO2 + CoA + 8-Amino-7-oxononanoate  (cytosol)
   Genes: sp_O31777_O31777 or sp_P53556_P53556

2. Dodecanoyl-[acyl-carrier protein]:malonyl-CoA C-acyltransferase(decarboxylating, oxoacyl- and enoyl-reducing), EC 2.3.1.86
   H+ + NADH + (2E)-Dodecenoyl-[acp] => NAD + Dodecanoyl-ACP  (cytosol)
   Genes: sp_O07610_O07610 or sp_O31826_O31826 or sp_P23971_P23971 or sp_P94547_P94547 or sp_P96575_P96575 or sp_P54616_P54616

3. dodecanoyl-[acyl-carrier-protein]:malonyl-[acyl-carrier-protein] C-acyltransferase (decarboxylating), EC 2.3.1.180
   H+ + Dodecanoyl-ACP + Malonyl-acyl-carrierprotein- => CO2 + 3-oxotetradecanoyl-acp + ACP  (cytosol)
   Genes: sp_O07610_O07610 or sp_O31826_O31826 or sp_P23971_P23971 or sp_P94547_P94547 or sp_P96575_P96575 or sp_O07600_O07600 or sp_O34340_O34340 or sp_O34746_O34746

4. (3R)-3-Hydroxytetradecanoyl-[acyl-carrier-protein]:NADP+ oxidoreductase, EC 2.3.1.86
   NADP + HMA <=> H+ + NADPH + 3-oxotetradecanoyl-acp  (cytosol)
   Genes: sp_O07610_O07610 or sp_O31826_O31826 or sp_P23971_P23971 or sp_P94547_P94547 or sp_P96575_P96575 or sp_P51831_P51831

5. (3R)-3-Hydroxybutanoyl-[acyl-carrier-protein] hydro-lyase, EC 4.2.1.59, 4.2.1.58, 4.2.1.60, 4.2.1.61
   (R)-3-Hydroxybutanoyl-[acyl-carrier protein] => H2O + But-2-enoyl-[acyl-carrier protein]  (cytosol)
   Genes: sp_P94584_P94584

6. Butyryl-[acyl-carrier protein]:malonyl-CoA C-acyltransferase(decarboxylating, oxoacyl- and enoyl-reducing), EC 2.3.1.86
   H+ + NADH + But-2-enoyl-[acyl-carrier protein] => NAD + Butyryl-ACP  (cytosol)
   Genes: sp_O07610_O07610 or sp_O31826_O31826 or sp_P23971_P23971 or sp_P94547_P94547 or sp_P96575_P96575 or sp_P54616_P54616

7. butyryl-[acyl-carrier protein]:malonyl-[acyl-carrier-protein] C-acyltransferase (decarboxylating), EC 2.3.1.180
   H+ + Butyryl-ACP + Malonyl-acyl-carrierprotein- => CO2 + 3-Oxohexanoyl-[acp] + ACP  (cytosol)
   Genes: sp_O07610_O07610 or sp_O31826_O31826 or sp_P23971_P23971 or sp_P94547_P94547 or sp_P96575_P96575 or sp_O07600_O07600 or sp_O34340_O34340 or sp_O34746_O34746

8. (3R)-3-Hydroxyhexanoyl-[acyl-carrier-protein]:NADP+ oxidoreductase, EC 2.3.1.86
   NADP + D-3-Hydroxyhexanoyl-[acp] <=> H+ + NADPH + 3-Oxohexanoyl-[acp]  (cytosol)
   Genes: sp_O07610_O07610 or sp_O31826_O31826 or sp_P23971_P23971 or sp_P94547_P94547 or sp_P96575_P96575 or sp_P51831_P51831

9. 3-hydroxyacyl-[acyl-carrier-protein] dehydratase (n-C4:0), EC 4.2.1.59, 4.2.1.58, 4.2.1.60, 4.2.1.61
   (R)-3-Hydroxyacyl-[acyl-carrier protein] <=> H2O + But-2-enoyl-[acyl-carrier protein]  (cytosol)
   Genes: sp_P94584_P94584

10. (3R)-3-Hydroxybutanoyl-[acyl-carrier-protein] hydro-lyase, EC 2.3.1.86
   D-3-Hydroxyhexanoyl-[acp] <=> H2O + (2E)-Hexenoyl-[acp]  (cytosol)
   Genes: sp_O07610_O07610 or sp_O31826_O31826 or sp_P23971_P23971 or sp_P94547_P94547 or sp_P96575_P96575 or sp_P94584_P94584

11. Hexanoyl-[acyl-carrier protein]:malonyl-CoA C-acyltransferase(decarboxylating, oxoacyl- and enoyl-reducing), EC 2.3.1.86
   H+ + NADH + (2E)-Hexenoyl-[acp] => NAD + Hexanoyl-ACP  (cytosol)
   Genes: sp_O07610_O07610 or sp_O31826_O31826 or sp_P23971_P23971 or sp_P94547_P94547 or sp_P96575_P96575 or sp_P54616_P54616

12. hexanoyl-[acyl-carrier protein]:malonyl-[acyl-carrier-protein] C-acyltransferase (decarboxylating), EC 2.3.1.180
   H+ + Hexanoyl-ACP + Malonyl-acyl-carrierprotein- => CO2 + 3-oxooctanoyl-acp + ACP  (cytosol)
   Genes: sp_O07610_O07610 or sp_O31826_O31826 or sp_P23971_P23971 or sp_P94547_P94547 or sp_P96575_P96575 or sp_O07600_O07600 or sp_O34340_O34340 or sp_O34746_O34746

13. (3R)-3-Hydroxyoctanoyl-[acyl-carrier-protein]:NADP+ oxidoreductase, EC 2.3.1.86
   NADP + (R)-3-Hydroxyoctanoyl-[acyl-carrier protein] <=> H+ + NADPH + 3-oxooctanoyl-acp  (cytosol)
   Genes: sp_O07610_O07610 or sp_O31826_O31826 or sp_P23971_P23971 or sp_P94547_P94547 or sp_P96575_P96575 or sp_P51831_P51831

14. (3R)-3-Hydroxypalmitoyl-[acyl-carrier-protein] hydro-lyase, EC 2.3.1.86
   R-3-hydroxypalmitoyl-acyl-carrierprotein- <=> H2O + (2E)-Hexadecenoyl-[acp]  (cytosol)
   Genes: sp_O07610_O07610 or sp_O31826_O31826 or sp_P23971_P23971 or sp_P94547_P94547 or sp_P96575_P96575 or sp_P94584_P94584

15. Hexadecanoyl-[acyl-carrier protein]:malonyl-CoA C-acyltransferase(decarboxylating, oxoacyl- and enoyl-reducing), EC 2.3.1.86
   H+ + NADH + (2E)-Hexadecenoyl-[acp] => NAD + hexadecanoyl-acp  (cytosol)
   Genes: sp_O07610_O07610 or sp_O31826_O31826 or sp_P23971_P23971 or sp_P94547_P94547 or sp_P96575_P96575 or sp_P54616_P54616

16. trans hexadecenoyl-[acp] reductase, EC 1.3.1.9
   H+ + NADH + (2E)-Hexadecenoyl-[acp] => NAD + Palmitoyl-ACP  (cytosol)
   Genes: sp_P54616_P54616

17. 3-oxoacyl-[acyl-carrier-protein] synthase (n-C18:0), EC 2.3.1.179, 2.3.1.41
   H+ + Malonyl-acyl-carrierprotein- + Palmitoyl-ACP => CO2 + ACP + 3-Oxooctadecanoyl-[acyl-carrier protein]  (cytosol)
   Genes: sp_O34340_O34340

18. 3-oxoacyl-[acyl-carrier-protein] reductase (n-C18:0), EC 1.1.1.100
   H+ + NADPH + 3-Oxooctadecanoyl-[acyl-carrier protein] <=> NADP + R-3-Hydroxyoctadecanoyl-acyl-carrierprotein-  (cytosol)
   Genes: sp_P51831_P51831

19. 3-hydroxyacyl-[acyl-carrier-protein] dehydratase (n-C18:0), EC 4.2.1.59, 4.2.1.58, 4.2.1.60, 4.2.1.61
   R-3-Hydroxyoctadecanoyl-acyl-carrierprotein- => H2O + trans-octadec-2-enoyl-[acyl-carrier protein]  (cytosol)
   Genes: sp_P94584_P94584

20. (3R)-3-Hydroxybutanoyl-[acyl-carrier-protein] hydro-lyase, EC 2.3.1.86
   (R)-3-Hydroxyoctanoyl-[acyl-carrier protein] => H2O + (2E)-Octenoyl-[acp]  (cytosol)
   Genes: sp_O07610_O07610 or sp_O31826_O31826 or sp_P23971_P23971 or sp_P94547_P94547 or sp_P96575_P96575 or sp_P94584_P94584

21. Octanoyl-[acyl-carrier protein]:malonyl-CoA C-acyltransferase(decarboxylating, oxoacyl- and enoyl-reducing), EC 2.3.1.86
   H+ + NADH + (2E)-Octenoyl-[acp] => NAD + Octanoyl-ACP  (cytosol)
   Genes: sp_O07610_O07610 or sp_O31826_O31826 or sp_P23971_P23971 or sp_P94547_P94547 or sp_P96575_P96575 or sp_P54616_P54616

22. Octanoyl-[acyl-carrier protein]:malonyl-[acyl-carrier-protein] C-acyltransferase (decarboxylating), EC 2.3.1.180
   H+ + Octanoyl-ACP + Malonyl-acyl-carrierprotein- => CO2 + 3-oxodecanoyl-acp + ACP  (cytosol)
   Genes: sp_O07610_O07610 or sp_O31826_O31826 or sp_P23971_P23971 or sp_P94547_P94547 or sp_P96575_P96575 or sp_O07600_O07600 or sp_O34340_O34340 or sp_O34746_O34746

23. (3R)-3-Hydroxydecanoyl-[acyl-carrier-protein]:NADP+ oxidoreductase, EC 2.3.1.86
   H+ + NADPH + 3-oxodecanoyl-acp => NADP + (R)-3-Hydroxydecanoyl-[acyl-carrier protein]  (cytosol)
   Genes: sp_O07610_O07610 or sp_O31826_O31826 or sp_P23971_P23971 or sp_P94547_P94547 or sp_P96575_P96575 or sp_P51831_P51831

24. (3R)-3-Hydroxybutanoyl-[acyl-carrier-protein] hydro-lyase, EC 2.3.1.86
   (R)-3-Hydroxydecanoyl-[acyl-carrier protein] <=> H2O + (2E)-Decenoyl-[acp]  (cytosol)
   Genes: sp_O07610_O07610 or sp_O31826_O31826 or sp_P23971_P23971 or sp_P94547_P94547 or sp_P96575_P96575 or sp_P94584_P94584

25. Decanoyl-[acyl-carrier protein]:malonyl-CoA C-acyltransferase(decarboxylating, oxoacyl- and enoyl-reducing), EC 2.3.1.86
   H+ + NADH + (2E)-Decenoyl-[acp] => NAD + Decanoyl-ACP  (cytosol)
   Genes: sp_O07610_O07610 or sp_O31826_O31826 or sp_P23971_P23971 or sp_P94547_P94547 or sp_P96575_P96575 or sp_P54616_P54616

26. Decanoyl-[acyl-carrier protein]:malonyl-[acyl-carrier-protein] C-acyltransferase (decarboxylating), EC 2.3.1.180
   H+ + Decanoyl-ACP + Malonyl-acyl-carrierprotein- => CO2 + 3-oxododecanoyl-acp + ACP  (cytosol)
   Genes: sp_O07610_O07610 or sp_O31826_O31826 or sp_P23971_P23971 or sp_P94547_P94547 or sp_P96575_P96575 or sp_O07600_O07600 or sp_O34340_O34340 or sp_O34746_O34746

27. (3R)-3-Hydroxydodecanoyl-[acyl-carrier-protein]:NADP+ oxidoreductase, EC 2.3.1.86
   NADP + D-3-Hydroxydodecanoyl-[acp] <=> H+ + NADPH + 3-oxododecanoyl-acp  (cytosol)
   Genes: sp_O07610_O07610 or sp_O31826_O31826 or sp_P23971_P23971 or sp_P94547_P94547 or sp_P96575_P96575 or sp_P51831_P51831

28. (3R)-3-Hydroxypalmitoyl-[acyl-carrier-protein] hydro-lyase, EC 2.3.1.86
   HMA <=> H2O + (2E)-Tetradecenoyl-[acp]  (cytosol)
   Genes: sp_O07610_O07610 or sp_O31826_O31826 or sp_P23971_P23971 or sp_P94547_P94547 or sp_P96575_P96575 or sp_P94584_P94584

29. Tetradecanoyl-[acyl-carrier protein]:malonyl-CoA C-acyltransferase(decarboxylating, oxoacyl- and enoyl-reducing), EC 2.3.1.86
   H+ + NADH + (2E)-Tetradecenoyl-[acp] => NAD + Myristoyl-ACP  (cytosol)
   Genes: sp_O07610_O07610 or sp_O31826_O31826 or sp_P23971_P23971 or sp_P94547_P94547 or sp_P96575_P96575 or sp_P54616_P54616

30. Tetradecanoyl-[acyl-carrier protein]:malonyl-[acyl-carrier-protein] C-acyltransferase (decarboxylating), EC 2.3.1.180
   H+ + Myristoyl-ACP + Malonyl-acyl-carrierprotein- => CO2 + 3-oxohexadecanoyl-acp + ACP  (cytosol)
   Genes: sp_O07610_O07610 or sp_O31826_O31826 or sp_P23971_P23971 or sp_P94547_P94547 or sp_P96575_P96575 or sp_O07600_O07600 or sp_O34340_O34340 or sp_O34746_O34746

31. (3R)-3-Hydroxypalmitoyl-[acyl-carrier-protein]:NADP+ oxidoreductase, EC 2.3.1.86
   NADP + R-3-hydroxypalmitoyl-acyl-carrierprotein- <=> H+ + NADPH + 3-oxohexadecanoyl-acp  (cytosol)
   Genes: sp_O07610_O07610 or sp_O31826_O31826 or sp_P23971_P23971 or sp_P94547_P94547 or sp_P96575_P96575 or sp_P51831_P51831

32. (3R)-3-Hydroxybutanoyl-[acyl-carrier protein]:NADP+ oxidoreductase, EC 2.3.1.86
   NADP + (R)-3-Hydroxybutanoyl-[acyl-carrier protein] <=> H+ + NADPH + Acetoacetyl-ACP  (cytosol)
   Genes: sp_O07610_O07610 or sp_O31826_O31826 or sp_P23971_P23971 or sp_P94547_P94547 or sp_P96575_P96575 or sp_P51831_P51831

33. Acyl-[acyl-carrier-protein]:malonyl-[acyl-carrier-protein] C-acyltransferase (decarboxylating), EC 2.3.1.180
   H+ + Malonyl-acyl-carrierprotein- + Acetyl-ACP => CO2 + Acetoacetyl-ACP + ACP  (cytosol)
   Genes: sp_O07610_O07610 or sp_O31826_O31826 or sp_P23971_P23971 or sp_P94547_P94547 or sp_P96575_P96575 or sp_O07600_O07600 or sp_O34340_O34340 or sp_O34746_O34746

34. acyl-[acyl-carrier-protein]:NAD+ oxidoreductase, EC 1.3.1.9
   H+ + NADH + trans-2,3-Dehydroacyl-[acyl-carrier protein] => NAD + Acyl-[acyl-carrier protein]  (cytosol)
   Genes: sp_P54616_P54616

35. (3R)-3-Hydroxypalmitoyl-[acyl-carrier protein] hydro-lyase, EC 4.2.1.59, 4.2.1.58, 4.2.1.60, 4.2.1.61
   R-3-hydroxypalmitoyl-acyl-carrierprotein- <=> H2O + 2-Hexadecenoyl-[acyl-carrier protein]  (cytosol)
   Genes: sp_P94584_P94584

36. rxn07579, EC 1.3.1.9
   H+ + NADH + (2E)-Octadecenoyl-[acp] => NAD + Stearoyl-[acyl-carrier protein]  (cytosol)
   Genes: sp_P54616_P54616

37. 3-oxoacyl-[acyl-carrier-protein] synthase (n-C12:1), EC 2.3.1.179, 2.3.1.41
   H+ + Malonyl-acyl-carrierprotein- + cis-dec-3-enoyl-[acyl-carrier protein] => CO2 + ACP + 3-oxo-cis-dodec-5-enoyl-[acyl-carrier protein]  (cytosol)
   Genes: sp_O34340_O34340

38. 3-oxoacyl-[acyl-carrier-protein] reductase (n-C12:1), EC 1.1.1.100
   H+ + NADPH + 3-oxo-cis-dodec-5-enoyl-[acyl-carrier protein] <=> NADP + (R)-3-hydroxy-cis-dodec-5-enoyl-[acyl-carrier protein]  (cytosol)
   Genes: sp_P51831_P51831

39. 3-hydroxyacyl-[acyl-carrier-protein] dehydratase (n-C12:1), EC 4.2.1.59, 4.2.1.58, 4.2.1.60, 4.2.1.61
   (R)-3-hydroxy-cis-dodec-5-enoyl-[acyl-carrier protein] => H2O + trans-3-cis-5-dodecenoyl-[acyl-carrier protein]  (cytosol)
   Genes: sp_P94584_P94584

40. enoyl-[acyl-carrier-protein] reductase (NADH) (n-C12:1), EC 1.3.1.9
   H+ + NADH + trans-3-cis-5-dodecenoyl-[acyl-carrier protein] <=> NAD + cis-dodec-5-enoyl-[acyl-carrier protein]  (cytosol)
   Genes: sp_P54616_P54616

41. 3-oxoacyl-[acyl-carrier-protein] synthase (n-C14:1), EC 2.3.1.179, 2.3.1.41
   H+ + Malonyl-acyl-carrierprotein- + cis-dodec-5-enoyl-[acyl-carrier protein] => CO2 + ACP + 3-oxo-cis-myristol-7-eoyl-[acyl-carrier protein]  (cytosol)
   Genes: sp_O34340_O34340

42. 3-oxoacyl-[acyl-carrier-protein] reductase (n-C14:1), EC 1.1.1.100
   H+ + NADPH + 3-oxo-cis-myristol-7-eoyl-[acyl-carrier protein] <=> NADP + (R)-3-hydroxy-cis-myristol-7-eoyl-[acyl-carrier protein]  (cytosol)
   Genes: sp_P51831_P51831

43. 3-hydroxyacyl-[acyl-carrier-protein] dehydratase (n-C14:1), EC 4.2.1.59, 4.2.1.58, 4.2.1.60, 4.2.1.61
   (R)-3-hydroxy-cis-myristol-7-eoyl-[acyl-carrier protein] => H2O + trans-3-cis-7-myristoleoyl-[acyl-carrier protein]  (cytosol)
   Genes: sp_P94584_P94584

44. enoyl-[acyl-carrier-protein] reductase (NADH) (n-C14:1), EC 1.3.1.9
   H+ + NADH + trans-3-cis-7-myristoleoyl-[acyl-carrier protein] <=> NAD + Tetradecenoyl-ACP  (cytosol)
   Genes: sp_P54616_P54616

45. 3-oxoacyl-[acyl-carrier-protein] synthase (n-C16:1), EC 2.3.1.179, 2.3.1.41
   H+ + Malonyl-acyl-carrierprotein- + Tetradecenoyl-ACP => CO2 + ACP + 3-oxo-cis-palm-9-eoyl-[acyl-carrier protein]  (cytosol)
   Genes: sp_O34340_O34340

46. 3-oxoacyl-[acyl-carrier-protein] reductase (n-C16:1), EC 1.1.1.100
   H+ + NADPH + 3-oxo-cis-palm-9-eoyl-[acyl-carrier protein] <=> NADP + (R)-3-hydroxy-cis-palm-9-eoyl-[acyl-carrier protein]  (cytosol)
   Genes: sp_P51831_P51831

47. 3-hydroxyacyl-[acyl-carrier-protein] dehydratase (n-C16:1), EC 4.2.1.59, 4.2.1.58, 4.2.1.60, 4.2.1.61
   (R)-3-hydroxy-cis-palm-9-eoyl-[acyl-carrier protein] => H2O + trans-3-cis-9-palmitoleoyl-[acyl-carrier protein]  (cytosol)
   Genes: sp_P94584_P94584

48. enoyl-[acyl-carrier-protein] reductase (NADH) (n-C16:1), EC 1.3.1.9
   H+ + NADH + trans-3-cis-9-palmitoleoyl-[acyl-carrier protein] <=> NAD + Hexadecenoyl-ACP  (cytosol)
   Genes: sp_P54616_P54616

49. 3-oxoacyl-[acyl-carrier-protein] synthase (n-C18:1), EC 2.3.1.179, 2.3.1.41
   H+ + Malonyl-acyl-carrierprotein- + Hexadecenoyl-ACP => CO2 + ACP + 3-oxo-cis-vacc-11-enoyl-[acyl-carrier protein]  (cytosol)
   Genes: sp_O34340_O34340

50. 3-oxoacyl-[acyl-carrier-protein] reductase (n-C18:1), EC 1.1.1.100
   H+ + NADPH + 3-oxo-cis-vacc-11-enoyl-[acyl-carrier protein] <=> NADP + (R)-3-hydroxy-cis-vacc-11-enoyl-[acyl-carrier protein]  (cytosol)
   Genes: sp_P51831_P51831

51. 3-hydroxyacyl-[acyl-carrier-protein] dehydratase (n-C18:1), EC 4.2.1.59, 4.2.1.58, 4.2.1.60, 4.2.1.61
   (R)-3-hydroxy-cis-vacc-11-enoyl-[acyl-carrier protein] => H2O + trans-3-cis-11-vacceoyl-[acyl-carrier protein]  (cytosol)
   Genes: sp_P94584_P94584

52. enoyl-[acyl-carrier-protein] reductase (NADH) (n-C18:1), EC 1.3.1.9
   H+ + NADH + trans-3-cis-11-vacceoyl-[acyl-carrier protein] <=> NAD + Octadecenoyl-ACP  (cytosol)
   Genes: sp_P54616_P54616

53. b-ketoacyl synthetase (Iso-C14:0), EC 2.3.1.179, 2.3.1.41
   12 H+ + 8 NADPH + 4 Malonyl-acyl-carrierprotein- + Iso-C6:0 ACP => 4 H2O + 4 CO2 + 8 NADP + 4 ACP + Iso-C14:0 ACP  (cytosol)
   Genes: sp_O34340_O34340

54. b-ketoacyl synthetase (Iso-C15:0), EC 2.3.1.179, 2.3.1.41
   12 H+ + 8 NADPH + 4 Malonyl-acyl-carrierprotein- + Iso-C7:0 ACP => 4 H2O + 4 CO2 + 8 NADP + 4 ACP + iso-C15:0 ACP  (cytosol)
   Genes: sp_O34340_O34340

55. b-ketoacyl synthetase (C15:0), EC 2.3.1.179, 2.3.1.41
   15 H+ + 10 NADPH + 5 Malonyl-acyl-carrierprotein- + Fatty Acid (n-C5:0 ACP) => 5 H2O + 5 CO2 + 10 NADP + 5 ACP + pentadecanoyl-ACP (n-C15:0ACP)  (cytosol)
   Genes: sp_O34340_O34340

56. b-ketoacyl synthetase (Iso-C16:0), EC 2.3.1.179, 2.3.1.41
   15 H+ + 10 NADPH + 5 Malonyl-acyl-carrierprotein- + Iso-C6:0 ACP => 5 H2O + 5 CO2 + 10 NADP + 5 ACP + Iso-C16:0 ACP  (cytosol)
   Genes: sp_O34340_O34340

57. b-ketoacyl synthetase (C17:0), EC 2.3.1.179, 2.3.1.41
   18 H+ + 12 NADPH + 6 Malonyl-acyl-carrierprotein- + Fatty Acid (n-C5:0 ACP) => 6 H2O + 6 CO2 + 12 NADP + 6 ACP + heptadecanoyl-ACP (n-C17:0ACP)  (cytosol)
   Genes: sp_O34340_O34340